One subsystem of coculture (iGEM-IISERP/Dry-Lab-2021), a genome-scale metabolic model of Escherichia coli str. K-12 substr. MG1655: 38 reactions and 40 genes.

reaction | equation | compartment | EC | gene rule | PMID
D-alanine-D-alanine dipeptidase | D-Alanyl-D-alanine + H2O -> 2 D-Alanine | cytosol | - | ddpX | -
Murein D,D-endopeptidase (murein5px4p) (periplasm) | H2O + Two disacharide linked murein units, pentapeptide crosslinked tetrapeptide (A2pm->D-ala) (middle of chain) -> Two linked disacharide pentapeptide and tetrapeptide murein units (uncrosslinked, middle of chain) | periplasm | - | dacB or mepA or pbpG or mepS or ampH or mepH or mepM | -
Murein D,D-endopeptidase (murein4px4px4p) (periplasm) | H2O + Three disacharide linked murein units (tetrapeptide crosslinked tetrapeptide (A2pm->D-ala) & tetrapeptide corsslinked tetrapeptide (A2pm->D-ala)) (middle of chain) -> Three disacharide linked murein units (tetrapeptide crosslinked tetrapeptide (A2pm->D-ala), one uncrosslinked tetrapaptide) (middle of chain) | periplasm | - | dacB or mepA or pbpG or ampH or mepS or mepH or mepM | -
Murein lytic transglycosylase (murein4px4p4p) (periplasm) | Three disacharide linked murein units (tetrapeptide crosslinked tetrapeptide (A2pm->D-ala), one uncrosslinked tetrapaptide) (middle of chain) -> N-Acetyl-D-glucosamine(anhydrous)N-Acetylmuramyl-tetrapeptide + Two disacharide linked murein units, tetrapeptide corsslinked tetrapeptide (A2pm->D-ala) (middle of chain) | periplasm | - | slt or mltA or mltB or emtA or mltC or mltF or mltD or mltG | -
GlcNAc-anhMurNAc tetrapeptide transport in via proton symport (periplasm) | H+ [periplasm] + N-Acetyl-D-glucosamine(anhydrous)N-Acetylmuramyl-tetrapeptide [periplasm] -> H+ [cytosol] + N-Acetyl-D-glucosamine(anhydrous)N-Acetylmuramyl-tetrapeptide [cytosol] | several | - | ampG | -
N-Acetyl-D-glucosamine(anhydrous)N-Acetylmuramyl-tetrapeptide amidase | N-Acetyl-D-glucosamine(anhydrous)N-Acetylmuramyl-tetrapeptide + H2O -> L-alanine-D-glutamate-meso-2,6-diaminoheptanedioate-D-alanine + N-Acetyl-D-glucosamine(anhydrous)N-Acetylmuramic acid | cytosol | - | ampD | -
Tetrapeptide L,D-carboxypeptidase | L-alanine-D-glutamate-meso-2,6-diaminoheptanedioate-D-alanine + H2O -> D-Alanine + L-alanine-D-glutamate-meso-2,6-diaminoheptanedioate | cytosol | - | ldcA | -
L-alanyl-gamma-D-glutamyl-meso-diaminopimelate hydrolase | H2O + L-alanine-D-glutamate-meso-2,6-diaminoheptanedioate -> Meso-2,6-Diaminoheptanedioate + L-alanine-D-glutamate | cytosol | - | mpaA | -
L-alanyl-gamma-glutamate epimerase | L-alanine-D-glutamate <-> L-alanine-L-glutamate | cytosol | - | ycjG | -
L-alanyl-gamma-L-glutamate peptidase | H2O + L-alanine-L-glutamate -> L-Glutamate + L-Alanine | cytosol | - | pepD | -
UDP-N-acetylmuramate:L-alanyl-gamma-D-glutamyl-meso-diaminopimelate ligase | UDP-N-acetylmuramate + ATP + L-alanine-D-glutamate-meso-2,6-diaminoheptanedioate -> H+ + ADP + Phosphate + UDP-N-acetylmuramoyl-L-alanyl-D-gamma-glutamyl-meso-2,6-diaminopimelate | cytosol | - | mpl | -
UDP-N-acetylmuramate:L-alanyl-gamma-D-glutamyl-meso-diaminopimelate-D-alanine ligase | UDP-N-acetylmuramate + ATP + L-alanine-D-glutamate-meso-2,6-diaminoheptanedioate-D-alanine -> H+ + ADP + Phosphate + UDP-N-acetylmuramoyl-L-alanyl-D-gamma-glutamyl-meso-2,6-diaminopimelate-D-alanine | cytosol | - | mpl | -
UDP-N-acetylmuramoyl-L-alanyl-D-gamma-glutamyl-meso-2,6-diaminopimelate-D-alanine L,D-carboxypeptidase | UDP-N-acetylmuramoyl-L-alanyl-D-gamma-glutamyl-meso-2,6-diaminopimelate-D-alanine + H2O -> UDP-N-acetylmuramoyl-L-alanyl-D-gamma-glutamyl-meso-2,6-diaminopimelate + D-Alanine | cytosol | - | ldcA | -
N-Acetyl-D-glucosamine(anhydrous)N-Acetylmuramyl beta -1,4-N-acetylglucosaminidase | N-Acetyl-D-glucosamine(anhydrous)N-Acetylmuramic acid + H2O -> N-Acetyl-D-glucosamine + 1,6-anhydrous-N-Acetylmuramate | cytosol | - | nagZ | -
N-acetylglucosamine kinase | ATP + N-Acetyl-D-glucosamine -> H+ + N-Acetyl-D-glucosamine 6-phosphate + ADP | cytosol | - | nagK | -
1,6-anhydrous-N-Acetylmuramate kinase | ATP + H2O + 1,6-anhydrous-N-Acetylmuramate -> H+ + N-acetylmuramate 6-phosphate + ADP | cytosol | - | anmK | -
N-Acetyl-D-glucosamine(anhydrous)N-Acetylmuramyl-tetrapeptide L,D-carboxypeptidase | N-Acetyl-D-glucosamine(anhydrous)N-Acetylmuramyl-tetrapeptide + H2O -> N-Acetyl-D-glucosamine(anhydrous)N-Acetylmuramyl-tripeptide + D-Alanine | cytosol | - | ldcA | -
N-Acetyl-D-glucosamine(anhydrous)N-Acetylmuramyl-tripeptide amidase | N-Acetyl-D-glucosamine(anhydrous)N-Acetylmuramyl-tripeptide + H2O -> N-Acetyl-D-glucosamine(anhydrous)N-Acetylmuramic acid + L-alanine-D-glutamate-meso-2,6-diaminoheptanedioate | cytosol | - | ampD | -
N-Acetyl-D-glucosamine(anhydrous)N-Acetylmuramyl-tripeptide beta -1,4-N-acetylglucosaminidase | N-Acetyl-D-glucosamine(anhydrous)N-Acetylmuramyl-tripeptide + H2O -> 1,6-anhydrous-N-Acetylmuramyl-tripeptide + N-Acetyl-D-glucosamine | cytosol | - | nagZ | -
Anhydrous-N-Acetylmuramyl-tripeptide amidase | 1,6-anhydrous-N-Acetylmuramyl-tripeptide + H2O -> 1,6-anhydrous-N-Acetylmuramate + L-alanine-D-glutamate-meso-2,6-diaminoheptanedioate | cytosol | - | ampD | -
N-Acetyl-D-glucosamine(anhydrous)N-Acetylmuramyl-tetrapeptide beta -1,4-N-acetylglucosaminidase | N-Acetyl-D-glucosamine(anhydrous)N-Acetylmuramyl-tetrapeptide + H2O -> N-Acetyl-D-glucosamine + 1,6-anhydrous-N-Acetylmuramyl-tetrapeptide | cytosol | - | nagZ | -
Anhydrous-N-Acetylmuramyl-tetrapeptide L,D-carboxypeptidase | 1,6-anhydrous-N-Acetylmuramyl-tetrapeptide + H2O -> 1,6-anhydrous-N-Acetylmuramyl-tripeptide + D-Alanine | cytosol | - | ldcA | -
Anhydrous-N-Acetylmuramyl-tetrapeptide amidase | 1,6-anhydrous-N-Acetylmuramyl-tetrapeptide + H2O -> L-alanine-D-glutamate-meso-2,6-diaminoheptanedioate-D-alanine + 1,6-anhydrous-N-Acetylmuramate | cytosol | - | ampD | -
N-Acetyl-D-glucosamine(anhydrous)N-Acetylmuramyl-tetrapeptide amidase (periplasm) | H2O + N-Acetyl-D-glucosamine(anhydrous)N-Acetylmuramyl-tetrapeptide -> L-alanine-D-glutamate-meso-2,6-diaminoheptanedioate-D-alanine + N-Acetyl-D-glucosamine(anhydrous)N-Acetylmuramic acid | periplasm | - | amiC or amiB or amiA or amiD | -
Tetrapeptide (LalaDgluMdapDala) transport via ABC system (periplasm) | ATP [cytosol] + L-alanine-D-glutamate-meso-2,6-diaminoheptanedioate-D-alanine [periplasm] + H2O [cytosol] -> H+ [cytosol] + ADP [cytosol] + Phosphate [cytosol] + L-alanine-D-glutamate-meso-2,6-diaminoheptanedioate-D-alanine [cytosol] | several | - | (oppA and oppF and oppB and oppC and oppD) or (yejA and yejF and yejB and yejE) | -
Tetrapeptide L,D-carboxypeptidase (periplasm) | H2O + L-alanine-D-glutamate-meso-2,6-diaminoheptanedioate-D-alanine -> L-alanine-D-glutamate-meso-2,6-diaminoheptanedioate + D-Alanine | periplasm | - | mepS | -
Tripeptide (LalaDgluMdap) transport via ABC system (periplasm) | L-alanine-D-glutamate-meso-2,6-diaminoheptanedioate [periplasm] + ATP [cytosol] + H2O [cytosol] -> H+ [cytosol] + ADP [cytosol] + Phosphate [cytosol] + L-alanine-D-glutamate-meso-2,6-diaminoheptanedioate [cytosol] | several | - | (oppC and oppF and oppB and mppA and oppD) or (yejA and yejF and yejB and yejE) or (oppC and oppF and oppD and oppB and oppA) | -
GlcNAc-anhMurNAc transport in via proton symport (periplasm) | H+ [periplasm] + N-Acetyl-D-glucosamine(anhydrous)N-Acetylmuramic acid [periplasm] -> H+ [cytosol] + N-Acetyl-D-glucosamine(anhydrous)N-Acetylmuramic acid [cytosol] | several | - | ampG | -
N-Acetyl-D-glucosamine(anhydrous)N-Acetylmuramyl-tetrapeptide L,D-carboxypeptidase (periplasmic) | H2O + N-Acetyl-D-glucosamine(anhydrous)N-Acetylmuramyl-tetrapeptide -> N-Acetyl-D-glucosamine(anhydrous)N-Acetylmuramyl-tripeptide + D-Alanine | periplasm | - | mepS | -
GlcNAc-anhMurNAc tripeptide transport in via proton symport (periplasm) | H+ [periplasm] + N-Acetyl-D-glucosamine(anhydrous)N-Acetylmuramyl-tripeptide [periplasm] -> H+ [cytosol] + N-Acetyl-D-glucosamine(anhydrous)N-Acetylmuramyl-tripeptide [cytosol] | several | - | ampG | -
N-Acetyl-D-glucosamine(anhydrous)N-Acetylmuramyl-tripeptide amidase (periplasm) | H2O + N-Acetyl-D-glucosamine(anhydrous)N-Acetylmuramyl-tripeptide -> L-alanine-D-glutamate-meso-2,6-diaminoheptanedioate + N-Acetyl-D-glucosamine(anhydrous)N-Acetylmuramic acid | periplasm | - | amiB or amiA or amiC or amiD | -
Murein D,D-endopeptidase (murein4px4p) (periplasm) | H2O + Two disacharide linked murein units, tetrapeptide corsslinked tetrapeptide (A2pm->D-ala) (middle of chain) -> Two linked disacharide tetrapeptide murein units (uncrosslinked, middle of chain) | periplasm | - | dacB or mepA or pbpG or mepH or mepM or mepS or ampH | -
Murein lytic transglycosylase (murein4p4p) (periplasm) | Two linked disacharide tetrapeptide murein units (uncrosslinked, middle of chain) -> 2 N-Acetyl-D-glucosamine(anhydrous)N-Acetylmuramyl-tetrapeptide | periplasm | - | mltC or slt or mltA or mltB or emtA or mltF or mltD or mltG | -
Murein D,D-endopeptidase (murein3px4p) (periplasm) | Two disacharide linked murein units, tripeptide crosslinked tetrapeptide (A2pm->D-ala) (middle of chain) + H2O -> Two linked disacharide tetrapeptide and tripeptide murein units (uncrosslinked, middle of chain) | periplasm | - | dacB or mepA or pbpG or mepH or mepM or mepS or ampH | -
Murein lytic transglycosylase (murein4p3p) (periplasm) | Two linked disacharide tetrapeptide and tripeptide murein units (uncrosslinked, middle of chain) -> N-Acetyl-D-glucosamine(anhydrous)N-Acetylmuramyl-tetrapeptide + N-Acetyl-D-glucosamine(anhydrous)N-Acetylmuramyl-tripeptide | periplasm | - | mltC or slt or mltA or mltB or emtA or mltF or mltD or mltG | -
Murein L,D-endopeptidase (murein3px3p) (periplasm) | H2O + Two disacharide linked murein units, tripeptide crosslinked tripeptide (A2pm->A2pm) (middle of chain) -> Two linked disacharide tripeptide murein units (uncrosslinked, middle of chain) | periplasm | - | mepA | -
Murein lytic transglycosylase (murein3p3p) (periplasm) | Two linked disacharide tripeptide murein units (uncrosslinked, middle of chain) -> 2 N-Acetyl-D-glucosamine(anhydrous)N-Acetylmuramyl-tripeptide | periplasm | - | slt or mltA or mltB or emtA or mltC or mltF or mltD or mltG | -
Murein L,D-endopeptidase (murein5px3p) (periplasm) | H2O + Two disacharide linked murein units, pentapeptide corsslinked tripeptide (A2pm->A2pm) (middle of chain) -> Two linked disacharide pentapeptide and tripeptide murein units (uncrosslinked, middle of chain) | periplasm | - | mepA | -

Genes: nagK, mpaA, ycjG, ampD, ldcA, oppC, oppF, oppB, mppA, oppD, yejA, yejF, yejB, yejE, oppA, ampG, pepD, amiC, amiB, amiA, amiD, mepS, anmK, nagZ, ddpX, slt, mltA, mltB, emtA, mltC, mltF, mltD, mltG, dacB, mepA, pbpG, ampH, mepH, mepM, mpl

Subsystem: Murein Recycling